dTDP-alpha-D-mycaminose biosynthesis in Lachnospiraceae bacterium
Subsystem of Generated by homology with MetaCyc database (JunGeng/Microbiota-D3), a genome-scale metabolic model of Lachnospiraceae bacterium. It holds 3 reactions and 4 genes.

1. glucose-1-phosphate thymidylyltransferase;dTDP-glucose pyrophosphorylase (DTDPGLUCOSEPP-RXN), EC 2.7.7.24
   alpha-D-glucopyranose 1-phosphate + H+ + dTTP → dTDP-alpha-D-glucose + diphosphate  (system)
   Genes: WP_009251244.1 or WP_009252426.1
   Rhea 15228; KEGG R02328

2. dTDP-glucose 4,6-dehydratase;dTDP-D-glucose 4,6-dehydratase;dTDP-glucose-4,6-dehydratase (DTDPGLUCDEHYDRAT-RXN), EC 4.2.1.46
   dTDP-alpha-D-glucose → dTDP-4-dehydro-6-deoxy-alpha-D-glucopyranose + H2O  (system)
   Genes: WP_009251245.1
   Rhea 17221; KEGG R06513

3. dTDP-3-amino-3,6-dideoxy-alpha-D-glucopyranose transaminase (RXN-12810), EC 2.6.1.89
   2-oxoglutarate + dTDP-3-amino-3,6-dideoxy-alpha-D-glucopyranose ⇌ dTDP-3-dehydro-6-deoxy-alpha-D-glucopyranose + L-glutamate  (system)
   Genes: WP_009251289.1
   Rhea 31670